Ubiquinone and other terpenoid-quinone biosynthesis in an organism or community that the file does not name
Subsystem of gimme_rna_output (diCenzo-GC/Tn-Core), a genome-scale metabolic model of an organism or community that the file does not name. It holds 9 reactions and 11 genes.
The model file names no subsystems; reactions are grouped by the subsystem or pathway that their identifiers have in BiGG, VMH, KEGG or MetaCyc, so a group may be only a fragment of its pathway.

1. L-Tyrosine:2-oxoglutarate aminotransferase, EC 2.6.1.1, 2.6.1.5, 2.6.1.57
   2-Oxoglutarate + L-Tyrosine <=> L-Glutamate + p-hydroxyphenylpyruvate  (cytosol)
   Genes: smc00385
   Note: PROTEIN_ASSOCIATION:smc00385;KEGG_RID:R00734;PROTEIN_CLASS:2.6.1.5

2. rxn03397_c0, EC 2.1.1.201
   S-Adenosyl-L-methionine + 2-Octaprenyl-6-methoxy-1,4-benzoquinone => H+ + S-Adenosyl-homocysteine + 2-Octaprenyl-3-methyl-6-methoxy-1,4-benzoquinone  (cytosol)
   Genes: smc01155
   Note: PROTEIN_ASSOCIATION:ubiE;KEGG_RID:R04990;PROTEIN_CLASS:2.1.1.-

3. 2-Octaprenyl-3-methyl-6-methoxy-1,4-benzoquinone ,NADPH2:oxygen, EC 1.14.13.-
   NADPH + O2 + 2-Octaprenyl-3-methyl-6-methoxy-1,4-benzoquinone => H2O + NADP + 2-Octaprenyl-3-methyl-5-hydroxy-6-methoxy-1,4-benzoquinone  (cytosol)
   Genes: unknown gene
   Note: PROTEIN_ASSOCIATION:Unknown;KEGG_RID:R06146;PROTEIN_CLASS:1.14.13.-

4. 3-demethylubiquinone-9 3-o-methyltransferase, EC 2.1.1.64
   S-Adenosyl-L-methionine + 2-Octaprenyl-3-methyl-5-hydroxy-6-methoxy-1,4-benzoquinone => Ubiquinone-8 + S-Adenosyl-homocysteine  (cytosol)
   Genes: smc02440
   Note: PROTEIN_ASSOCIATION:UbiG;KEGG_RID:R05614;PROTEIN_CLASS:2.1.1.64

5. chorismate pyruvate-lyase (4-hydroxybenzoate-forming), EC 4.1.3.40
   Chorismate => Pyruvate + 4-Hydroxybenzoate  (cytosol)
   Genes: unknown gene
   Note: PROTEIN_ASSOCIATION:Unknown;KEGG_RID:R01302;PROTEIN_CLASS:4.1.3.40

6. Hydroxybenzoate octaprenyltransferase, EC 2.5.1.-, 2.5.1.39
   4-Hydroxybenzoate + Farnesylfarnesylgeraniol => PPi + 3-Octaprenyl-4-hydroxybenzoate  (cytosol)
   Genes: smc00988
   Note: PROTEIN_ASSOCIATION:ubiA;KEGG_RID:R05615;PROTEIN_CLASS:2.5.1.-

7. Octaprenyl-hydroxybenzoate decarboxylase, EC 4.1.1.-
   H+ + 3-Octaprenyl-4-hydroxybenzoate => CO2 + 2-Octaprenylphenol  (cytosol)
   Genes: (sma2219 or smb20135 or sma1285) or (smb20136 or sma2217 or sma1288)
   Note: PROTEIN_ASSOCIATION:((sma2219 or smb20135 or sma1285) or (smb20136 or sma2217 or sma1288));KEGG_RID:R04986;PROTEIN_CLASS:4.1.1.-

8. rxn03394, EC 1.14.13.-
   H+ + NADPH + O2 + 2-Octaprenylphenol => H2O + NADP + 2-Octaprenyl-6-hydroxyphenol  (cytosol)
   Genes: smc01156
   Note: PROTEIN_ASSOCIATION:aarF;KEGG_RID:R04987

9. 2-octaprenyl-6-hydroxyphenol methylase, EC 2.1.1.222
   S-Adenosyl-L-methionine + 2-Octaprenyl-6-hydroxyphenol => H+ + S-Adenosyl-homocysteine + 2-Octaprenyl-6-methoxyphenol  (cytosol)
   Genes: smc02440
   Note: PROTEIN_ASSOCIATION:UbiG;KEGG_RID:R04988;PROTEIN_CLASS:2.1.1.64

Genes: smc00385, smc01155, sma2219, smb20135, sma1285, smb20136, sma2217, sma1288, smc01156, smc00988, smc02440